Sphingomonas_sp._SKA58_SEED_model (yw595/SEED): Citrate cycle (TCA cycle)
Organism: Sphingomonas sp. SKA58
12 reactions and 12 genes.
The model file names no subsystems; reactions are grouped by the subsystem or pathway that their identifiers have in BiGG, VMH, KEGG or MetaCyc, so a group may be only a fragment of its pathway.

- NADP + Isocitrate ⇌ NADPH + H+ + Oxalosuccinate in the cytosol. Isocitrate:NADP+ oxidoreductase (decarboxylating) (EC 1.1.1.42), encoded by peg.2343.
- H+ + Oxalosuccinate → CO2 + 2-Oxoglutarate in the cytosol. Oxalosuccinate:NADP+ oxidoreductase (decarboxylating) (EC 1.1.1.42), encoded by peg.2343.
- 2-Oxoglutarate + TPP + H+ → CO2 + 3-Carboxy-1-hydroxypropyl-ThPP in the cytosol. 2-Oxoglutarate:Thiamin diphosphate 2-oxidoreductase(decarboxylating (EC 1.2.4.2), encoded by peg.2309.
- Lipoamide + 3-Carboxy-1-hydroxypropyl-ThPP ⇌ TPP + S-Succinyldihydrolipoamide in the cytosol. 3-Carboxy-1-hydroxypropyl-ThPP:lipoamde (EC 1.2.4.2), encoded by peg.2309.
- Succinyl-CoA + Dihydrolipoamide ⇌ CoA + S-Succinyldihydrolipoamide in the cytosol. succinyl-CoA:enzyme N6-(dihydrolipoyl)lysine S-succinyltransferase (EC 2.3.1.61), encoded by peg.2308.
- NAD + L-Malate ⇌ NADH + Oxaloacetate + H+ in the cytosol. (S)-malate:NAD+ oxidoreductase (EC 1.1.1.299, 1.1.1.37), encoded by peg.2311.
- H2O + Acetyl-CoA + Oxaloacetate → CoA + H+ + Citrate in the cytosol. Citrate oxaloacetate-lyase ((pro-3S)-CH2COO- -> acetyl-CoA) (EC 2.3.3.3), encoded by peg.243.
- Citrate ⇌ H2O + cis-Aconitate in the cytosol. citrate hydro-lyase (EC 4.2.1.3), encoded by (peg.497) or (peg.856).
- Isocitrate ⇌ H2O + cis-Aconitate in the cytosol. isocitrate hydro-lyase (EC 4.2.1.3), encoded by (peg.497) or (peg.856).
- ATP + Pyruvate + H2CO3 ⇌ ADP + Phosphate + Oxaloacetate + H+ in the cytosol. Pyruvate:carbon-dioxide ligase (ADP-forming) (EC 6.4.1.1), encoded by peg.855.
- L-Malate ⇌ H2O + Fumarate in the cytosol. (S)-Malate hydro-lyase (EC 4.2.1.2), encoded by (peg.672) or (peg.2648).
- ATP + CoA + Succinate ⇌ ADP + Phosphate + Succinyl-CoA in the cytosol. Succinate:CoA ligase (ADP-forming) (EC 6.2.1.5), encoded by peg.2310 and peg.2639.

Genes: peg.2343, peg.2311, peg.497, peg.856, peg.672, peg.2648, peg.243, peg.2310, peg.2639, peg.855, peg.2308, peg.2309